Path2Models BMID000000140408: Fluorobenzoate degradation
Organism: Salmonella enterica subsp. enterica serovar Paratyphi B
2 reactions and 1 gene.
The model assigns no subsystems; reactions are grouped by the KEGG pathway of their KEGG reaction, so a group may be only a fragment of its pathway. Arrows are two-way because the pipeline did not curate directions.

1. 4-fluoromuconolactone lactonohydrolase (R08121), EC 3.1.1.45
   4-Fluoromuconolactone + H2O <=> (2Z)-4-oxohex-2-enedioate + Hydrofluoric acid + 2 protium(1+)  (intracellular)
   Genes: spq:SPAB_04923
   Evidence: PMID 9847135

2. 5-fluoromuconolactone lactonohydrolase (R08120), EC 3.1.1.45
   5-Fluoromuconolactone + H2O <=> (2Z)-4-oxohex-2-enedioate + Hydrofluoric acid + 2 protium(1+)  (intracellular)
   Genes: spq:SPAB_04923
   Evidence: PMID 9847135